Toluene degradation in Chlamydophila psittaci (strain ATCC VR-125 / 6BC)
Subsystem of Path2Models BMID000000142074, a genome-scale metabolic model of Chlamydophila psittaci (strain ATCC VR-125 / 6BC). It holds 1 reaction and 1 gene.
The model assigns no subsystems; reactions are grouped by the KEGG pathway of their KEGG reaction, so a group may be only a fragment of its pathway. Arrows are two-way because the pipeline did not curate directions.

reaction | equation | compartment | EC | gene rule | PMID
Toluene,NADPH:oxogen oxidoreductase (3-hydroxylating) | H2O + 3-phenylphenol + NADP(+) ⇌ H(+) + dioxygen + NADPH + toluene | intracellular | 1.14.13.- | G5O_RS10020 [G5O_1023] | -